all_models_refined (auz107/DS_Lab), a genome-scale metabolic model of Escherichia coli W: subsystems with one or two reactions

Glutamate metabolism
1. glutamine synthetase, EC 6.3.1.2
   Ammonium + L Glutamate + ATP -> ADP + Phosphate + H+ + L Glutamine  (cytosol)
   Genes: ECW_m4174 or ECW_m1393
2. glutamate synthase NADPH, EC 1.4.1.13
   H+ + Nicotinamide adenine dinucleotide phosphate reduced + L Glutamine + 2 Oxoglutarate -> 2 L Glutamate + Nicotinamide adenine dinucleotide phosphate  (cytosol)
   Genes: ECW_m3485 and ECW_m3486

tRNA charging
1. tyrosyl tRNA synthetase, EC 6.1.1.1
   L Tyrosine + tRNA Tyr R + ATP -> L Tyrosyl tRNA Tyr + AMP + Diphosphate  (cytosol)
   Genes: ECW_m1805
2. Valyl tRNA synthetase, EC 6.1.1.9
   L Valine + tRNA Val R + ATP -> AMP + Diphosphate + L Valyl tRNA Val  (cytosol)
   Genes: ECW_m4618

Exchange
1. E coli biomass objective function iCA1273 core with 5981 GAM estimate
   0.02617 dTTP [cytosol] + 0.04148 phosphatidylethanolamine dihexadecanoyl n C16 0 [periplasm] + 0.02233 phosphatidylethanolamine dihexadecanoyl n C16 0 [cytosol] + 0.000223 S Adenosyl L methionine [cytosol] + 0.000223 Flavin adenine dinucleotide oxidized [cytosol] + 0.1379 L Tyrosine [cytosol] + 0.5137 L Alanine [cytosol] + 0.4232 L Valine [cytosol] + 0.003158 Cu2+ [cytosol] + 0.1335 CTP [cytosol] + 0.2158 L Serine [cytosol] + 54.462 H2O [cytosol] + 0.09474 L Histidine [cytosol] + 0.000223 5 6 7 8 Tetrahydrofolate [cytosol] + 0.2958 L Arginine [cytosol] + 0.011843 Ammonium [cytosol] + 0.000223 Thiamine diphosphate [cytosol] + 0.003948 Sulfate [cytosol] + 0.000223 10 Formyltetrahydrofolate [cytosol] + 0.2632 L Glutamate [cytosol] + 0.04889 phosphatidylethanolamine dihexadec 9enoyl n C16 1 [periplasm] + 0.01945 2 3 2'3' Tetrakis beta hydroxymyristoyl D glucosaminyl 1 6 beta D glucosamine 1 4' bisphosphate [extracellular space] + 0.003158 Mn2+ [cytosol] + 0.000223 Siroheme [cytosol] + 0.000223 5 10 Methylenetetrahydrofolate [cytosol] + 0.1537 L Methionine [cytosol] + 0.2151 GTP [cytosol] + 0.007106 Fe2+ [cytosol] + 0.1776 potassium [cytosol] + 0.02632 phosphatidylethanolamine dihexadec 9enoyl n C16 1 [cytosol] + 0.09158 L Cysteine [cytosol] + 0.02702 dCTP [cytosol] + 0.000223 Pyridoxal 5' phosphate [cytosol] + 0.6126 Glycine [cytosol] + 0.000223 Riboflavin [cytosol] + 0.2632 L Glutamine [cytosol] + 0.4505 L Leucine [cytosol] + 0.2905 L Isoleucine [cytosol] + 0.02702 dGTP [cytosol] + 0.2537 L Threonine [cytosol] + 0.003158 Molybdate [cytosol] + 0.004737 Chloride [cytosol] + 0.003158 Co2+ [cytosol] + 0.2411 L Asparagine [cytosol] + 0.2211 L Proline [cytosol] + 0.3432 L Lysine [cytosol] + 0.01389 two disacharide linked murein units pentapeptide crosslinked tetrapeptide A2pm >D ala middle of chain [periplasm] + 0.000447 Nicotinamide adenine dinucleotide phosphate [cytosol] + 0.000576 Coenzyme A [cytosol] + 0.007895 magnesium [cytosol] + 0.1441 UTP [cytosol] + 0.001831 Nicotinamide adenine dinucleotide [cytosol] + 0.1759 L Phenylalanine [cytosol] + 5.5e-05 Undecaprenyl diphosphate [cytosol] + 0.000223 2 Octaprenyl 6 hydroxyphenol [cytosol] + 59.984 ATP [cytosol] + 0.000223 Protoheme [cytosol] + 0.2411 L Aspartate [cytosol] + 0.003158 Zinc [cytosol] + 0.004737 Calcium [cytosol] + 0.05684 L Tryptophan [cytosol] + 0.007106 Fe3+ [cytosol] + 0.02617 dATP [cytosol] -> 59.81 ADP [cytosol] + 59.806 Phosphate [cytosol] + 59.81 H+ [cytosol] + 0.7739 Diphosphate [cytosol]